tRNA charging in Klebsiella pneumoniae subsp. pneumoniae MGH 78578
Subsystem of Published model iYL1228, a genome-scale metabolic model of Klebsiella pneumoniae subsp. pneumoniae MGH 78578. It holds 22 reactions and 24 genes.
The model file names no subsystems; reactions are grouped by the subsystem or pathway that their identifiers have in BiGG, VMH, KEGG or MetaCyc, so a group may be only a fragment of its pathway.

1. Alanyl-tRNA synthetase (ALATRS), EC 6.1.1.7
   L-Alanine + ATP + tRNA(Ala) → L-Alanyl-tRNA(Ala) + AMP + Diphosphate  (cytoplasm)
   Genes: KPN_03029

2. Arginyl-tRNA synthetase (ARGTRS), EC 6.1.1.19
   L-Arginine + ATP + tRNA(Arg) → AMP + L-Arginyl-tRNA(Arg) + Diphosphate  (cytoplasm)
   Genes: KPN_02388

3. Asparaginyl-tRNA synthetase (ASNTRS), EC 6.1.1.22
   L-Asparagine + ATP + tRNA(Asn) → AMP + L-Asparaginyl-tRNA(Asn) + Diphosphate  (cytoplasm)
   Genes: KPN_00961

4. Aspartyl-tRNA synthetase (ASPTRS), EC 6.1.1.12, 6.1.1.23
   L-Aspartate + ATP + tRNA(Asp) → AMP + L-Aspartyl-tRNA(Asp) + Diphosphate  (cytoplasm)
   Genes: KPN_02380

5. Cysteinyl-tRNA synthetase (CYSTRS), EC 6.1.1.15, 6.1.1.16
   ATP + L-Cysteine + tRNA(Cys) → AMP + L-Cysteinyl-tRNA(Cys) + Diphosphate  (cytoplasm)
   Genes: KPN_00482

6. Glutaminyl-tRNA synthetase (GLNTRS), EC 6.1.1.18
   ATP + L-Glutamine + tRNA(Gln) → AMP + L-Glutaminyl-tRNA(Gln) + Diphosphate  (cytoplasm)
   Genes: KPN_00701

7. Glycyl-tRNA synthetase (GLYTRS), EC 6.1.1.14
   ATP + Glycine + tRNA(Gly) → AMP + Glycyl-tRNA(Gly) + Diphosphate  (cytoplasm)
   Genes: KPN_03922 and KPN_03923

8. Histidyl-tRNA synthetase (HISTRS), EC 6.1.1.21
   ATP + L-Histidine + tRNA(His) → AMP + L-Histidyl-tRNA(His) + Diphosphate  (cytoplasm)
   Genes: KPN_02844

9. Isoleucyl-tRNA synthetase (ILETRS), EC 6.1.1.5
   ATP + L-Isoleucine + tRNA(Ile) → AMP + L-Isoleucyl-tRNA(Ile) + Diphosphate  (cytoplasm)
   Genes: KPN_00021

10. Leucyl-tRNA synthetase (LEUTRS), EC 6.1.1.4
   ATP + L-Leucine + tRNA(Leu) → AMP + L-Leucyl-tRNA(Leu) + Diphosphate  (cytoplasm)
   Genes: KPN_00674

11. Lysyl-tRNA synthetase (LYSTRS), EC 6.1.1.6
   ATP + L-Lysine + tRNA(Lys) → AMP + L-Lysine-tRNA (Lys) + Diphosphate  (cytoplasm)
   Genes: KPN_00502 or KPN_03318

12. Methionyl-tRNA synthetase (METTRS), EC 6.1.1.10
   ATP + L-Methionine + tRNA(Met) → AMP + L-Methionyl-tRNA (Met) + Diphosphate  (cytoplasm)
   Genes: KPN_02560

13. Methionyl-tRNA formyltransferase (FMETTRS), EC 2.1.2.9
   10-Formyltetrahydrofolate + L-Methionyl-tRNA (Met) → N-Formylmethionyl-tRNA + H+ + 5,6,7,8-Tetrahydrofolate  (cytoplasm)
   Genes: KPN_03688

14. Phenylalanyl-tRNA synthetase (PHETRS), EC 6.1.1.20
   ATP + L-Phenylalanine + tRNA(Phe) → AMP + L-Phenylalanyl-tRNA(Phe) + Diphosphate  (cytoplasm)
   Genes: KPN_02175 and KPN_02176

15. Prolyl-tRNA synthetase (PROTRS), EC 6.1.1.15
   ATP + L-Proline + tRNA(Pro) → AMP + Diphosphate + L-Prolyl-tRNA(Pro)  (cytoplasm)
   Genes: KPN_00208

16. Seryl-tRNA synthetase (SERTRS), EC 6.1.1.11
   ATP + L-Serine + tRNA(Ser) → AMP + Diphosphate + L-Seryl-tRNA(Ser)  (cytoplasm)
   Genes: KPN_00925

17. Seryl-tRNA synthetase (selenocystein) (SERTRS2), EC 6.1.1.11
   ATP + L-Serine + tRNA(SeCys) → AMP + Diphosphate + L-Seryl-tRNA(Sec)  (cytoplasm)
   Genes: KPN_00925

18. selenocysteine synthase (SELCYSS), EC 2.9.1.1
   Selenophosphate + L-Seryl-tRNA(Sec) → H+ + Phosphate + L-Selenocysteinyl-tRNA(Sec)  (cytoplasm)
   Genes: KPN_03939

19. Threonyl-tRNA synthetase (THRTRS), EC 6.1.1.3
   ATP + L-Threonine + tRNA(Thr) → AMP + Diphosphate + L-Threonyl-tRNA(Thr)  (cytoplasm)
   Genes: KPN_02180

20. Tryptophanyl-tRNA synthetase (TRPTRS), EC 6.1.1.2
   ATP + tRNA(Trp) + L-Tryptophan → AMP + Diphosphate + L-Tryptophanyl-tRNA(Trp)  (cytoplasm)
   Genes: KPN_03755

21. tyrosyl-tRNA synthetase (TYRTRS), EC 6.1.1.1
   ATP + tRNA(Tyr) + L-Tyrosine → AMP + Diphosphate + L-Tyrosyl-tRNA(Tyr)  (cytoplasm)
   Genes: KPN_01975

22. Valyl-tRNA synthetase (VALTRS), EC 6.1.1.9
   ATP + tRNA(Val) + L-Valine → AMP + Diphosphate + L-Valyl-tRNA(Val)  (cytoplasm)
   Genes: KPN_04663